One subsystem of gapfilled_cpd03422_c0 (C-CoMP-STC/GEM-mit1002), a genome-scale metabolic model of an organism or community that the file does not name: 12 reactions and 17 genes.
The model file names no subsystems; reactions are grouped by the subsystem or pathway that their identifiers have in BiGG, VMH, KEGG or MetaCyc, so a group may be only a fragment of its pathway.

1. Octanoyl-CoA:oxygen 2-oxidoreductase, EC 1.3.3.6, 1.3.99.-, 1.3.99.13
   FAD + H+ + Octanoyl-CoA ⇌ FADH2 + (2E)-Octenoyl-CoA  (cytosol)
   Genes: 2137 or 2784 or 1683 or 2233 or 2818 or 81

2. (S)-3-Hydroxybutanoyl-CoA:NAD+ oxidoreductase, EC 1.1.1.211, 1.1.1.35
   NAD + (S)-3-Hydroxybutyryl-CoA ⇌ NADH + H+ + Acetoacetyl-CoA  (cytosol)
   Genes: 1681 or 1248 or 555 or 1273 or 555 or 2174 or 1681 or 1248 or 2481

3. Acetyl-CoA:acetyl-CoA C-acetyltransferase, EC 2.3.1.9
   2 Acetyl-CoA ⇌ CoA + Acetoacetyl-CoA  (cytosol)
   Genes: 1607 or 1682 or 554 or 1247 or 1682

4. Lauroyl-CoA:(acceptor) 2,3-oxidoreductase, EC 1.3.3.6, 1.3.99.-, 1.3.99.13
   FAD + H+ + Lauroyl-CoA ⇌ FADH2 + (2E)-Dodecenoyl-CoA  (cytosol)
   Genes: 2784 or 1683 or 2233 or 2818 or 81

5. Decanoyl-CoA:(acceptor) 2,3-oxidoreductase, EC 1.3.3.6, 1.3.99.-, 1.3.99.13
   FAD + H+ + Decanoyl-CoA ⇌ FADH2 + (2E)-Decenoyl-CoA  (cytosol)
   Genes: 2137 or 2784 or 1683 or 2233 or 2818 or 81

6. Glutaryl-CoA:(acceptor) 2,3-oxidoreductase (decarboxylating), EC 1.3.99.7
   FAD + H+ + Glutaryl-CoA → CO2 + Crotonyl-CoA + FADH2  (cytosol)
   Genes: 2784 or 1683 or 2233 or 2818 or 81

7. Butanoyl-CoA:oxygen 2-oxidoreductase, EC 1.3.3.6, 1.3.8.1, 1.3.99.-
   Crotonyl-CoA + FADH2 → FAD + H+ + Butyryl-CoA  (cytosol)
   Genes: 2784 or 1683 or 2233 or 2818 or 81 or 702

8. (S)-3-Hydroxybutanoyl-CoA hydro-lyase, EC 4.2.1.-, 4.2.1.17, 4.2.1.55
   (S)-3-Hydroxybutyryl-CoA ⇌ H2O + Crotonyl-CoA  (cytosol)
   Genes: 1273 or 555 or 2174 or 1681 or 1248 or 2481

9. Tetradecanoyl-CoA:(acceptor) 2,3-oxidoreductase, EC 1.3.3.6, 1.3.99.-, 1.3.99.13
   FAD + H+ + Myristoyl-CoA ⇌ FADH2 + (2E)-Tetradecenoyl-CoA  (cytosol)
   Genes: 2137 or 2784 or 1683 or 2233 or 2818 or 81

10. (S)-3-Hydroxybutanoyl-CoA 3-epimerase, EC 5.1.2.3
   (S)-3-Hydroxybutyryl-CoA ⇌ (R)-3-Hydroxybutanoyl-CoA  (cytosol)
   Genes: 1681 or 1248 or 555

11. Palmitoyl-CoA:oxygen 2-oxidoreductase, EC 1.3.3.6, 1.3.8.9, 1.3.99.-
   FAD + H+ + Palmitoyl-CoA ⇌ FADH2 + (2E)-Hexadecenoyl-CoA  (cytosol)
   Genes: 2137 or 2784 or 1683 or 2233 or 2818 or 81

12. Hexanoyl-CoA:(acceptor) 2,3-oxidoreductase, EC 1.3.3.6, 1.3.8.1, 1.3.99.-
   FAD + H+ + Hexanoyl-CoA ⇌ FADH2 + (2E)-Hexenoyl-CoA  (cytosol)
   Genes: 2137 or 2784 or 1683 or 2233 or 2818 or 81 or 702

Subsystem: Fatty Acid Degradation